Pathway: Base excision repair - Aggregatibacter actinomycetemcomitans D7S-1
KEGG pathway aan03410
Organism: Aggregatibacter actinomycetemcomitans D7S-1 (Prokaryotes > Bacteria > other Gammaproteobacteria > Aggregatibacter)
The steps and any description are KEGG's general ones. This genome's genes are matched to them by orthology.
Class: Genetic Information Processing > Replication and repair

Genes:
D7S_01968: uracil-DNA glycosylase [K03648; EC 3.2.2.27]
D7S_01046: adenine glycosylase [K03575; EC 3.2.2.31]
D7S_01081: formamidopyrimidine-DNA glycosylase [K10563; EC 3.2.2.23, 4.2.99.18]
D7S_00888: DNA-3-methyladenine glycosidase [K01246; EC 3.2.2.20]
D7S_02201: exodeoxyribonuclease III [K01142; EC 3.1.11.2]
D7S_01384: DNA polymerase I [K02335; EC 2.7.7.7]
D7S_00260: ssDNA exonuclease RecJ [K07462; EC 3.1.-.-]
ligA (D7S_01836): NAD-dependent DNA ligase LigA [K01972; EC 6.5.1.2]
